One subsystem of panAbiotrophia (opencobra/cobratoolbox), a genome-scale metabolic model of Abiotrophia defectiva ATCC 49176: 4 reactions and 3 genes.

1. Adenine Phosphoribosyltransferase, EC 2.4.2.7, 2.4.2.8
   Adenine + 5-Phospho-alpha-D-ribose 1-diphosphate -> AMP + Diphosphate  (cytosol)
   Genes: 592010.4.peg.1495

2. Guanine Phosphoribosyltransferase, EC 2.4.2.22, 2.4.2.7, 2.4.2.8
   Guanine + 5-Phospho-alpha-D-ribose 1-diphosphate -> GMP + Diphosphate  (cytosol)
   Genes: 592010.4.peg.1171

3. Hypoxanthine Phosphoribosyltransferase (Hypoxanthine), EC 2.4.2.8
   Hypoxanthine + 5-Phospho-alpha-D-ribose 1-diphosphate -> IMP + Diphosphate  (cytosol)
   Genes: 592010.4.peg.1171

4. uracil phosphoribosyltransferase, EC 2.4.2.9
   5-Phospho-alpha-D-ribose 1-diphosphate + uracil -> Diphosphate + UMP  (cytosol)
   Genes: unknown gene and 592010.4.peg.966

Genes: 592010.4.peg.1495, 592010.4.peg.1171, 592010.4.peg.966

Subsystem: Nucleotide salvage pathway